Organism: Homo sapiens
Category: Metabolic

## Description
A triglyceride (TG, triacylglycerol, TAG, or triacylglyceride) is an ester derived from glycerol and three fatty acids. Triglycerides are the main constituents of body fat in humans and other animals, as well as vegetable fat. They are also present in the blood to enable the bidirectional transference of adipose fat and blood glucose from the liver, and are a major component of human skin oils. (Wikipedia) De novo biosynthesis of triglycerides is also known as the phosphatidic acid pathway, and it is mainly associated with the liver and adipose tissue. All membrane-localized enzymes are coloured dark green in the image. First, dihydroxyacetone phosphate (or glycerone phosphate) from glycolysis is used by the cytosolic enzyme glycerol-3-phosphate dehydrogenase [NAD(+)] to synthesize sn-glycerol 3-phosphate. Second, the mitochondrial outer membrane enzyme glycerol-3-phosphate acyltransferase esterifies an acyl-group to the sn-1 position of sn-glycerol 3-phosphate to form 1-acyl-sn-glycerol 3-phosphate (lysophosphatidic acid or LPA). The next three steps are localized to the endoplasmic reticulum membrane. The enzyme 1-acyl-sn-glycerol-3-phosphate acyltransferase converts LPA into phosphatidic acid (1,2-diacyl-sn-glycerol 3-phosphate) by esterifying an acyl-group to the sn-2 position of the glycerol backbone. Next, magnesium-dependent phosphatidate phosphatase catalyzes the conversion of phosphatidic acid into diacylglycerol. Last, the enzyme diacylglycerol O-acyltransferase synthesizes triacylglycerol from diacylglycerol and a fatty acyl-CoA.

## Proteins
Glycerol-3-phosphate acyltransferase 1, mitochondrial (GPAM, Q9HCL2); Glycerol-3-phosphate dehydrogenase [NAD(+)], cytoplasmic (GPD1, P21695); 1-acyl-sn-glycerol-3-phosphate acyltransferase alpha (AGPAT1, Q99943); Diacylglycerol O-acyltransferase 1 (DGAT1, O75907); Phosphatidate phosphatase LPIN1 (LPIN1, Q14693)

## Metabolites
Clupanodonoyl-CoA; Coenzyme A; DG(18:1(9Z)/20:1(11Z)/0:0); Dihydroxyacetone phosphate; Glycerol 3-phosphate; Gondoyl-CoA; Hydrogen Ion; LPA(18:1(9Z)/0:0); NAD; NADH; Oleoyl-CoA; PA(18:1(9Z)/20:1(11Z)); Phosphate; TG(18:1(9Z)/20:1(11Z)/22:5(7Z,10Z,13Z,16Z,19Z)); Water

## Reactions
1. NADH + Dihydroxyacetone phosphate + Hydrogen Ion => NAD + Glycerol 3-phosphate; catalysed by Glycerol-3-phosphate dehydrogenase [NAD(+)], cytoplasmic (GPD1)
2. Oleoyl-CoA + Glycerol 3-phosphate => Coenzyme A + LPA(18:1(9Z)/0:0); catalysed by Glycerol-3-phosphate acyltransferase 1, mitochondrial (GPAM)
3. LPA(18:1(9Z)/0:0) + Gondoyl-CoA => Coenzyme A + PA(18:1(9Z)/20:1(11Z)); catalysed by 1-acyl-sn-glycerol-3-phosphate acyltransferase alpha (AGPAT1)
4. Water + PA(18:1(9Z)/20:1(11Z)) => DG(18:1(9Z)/20:1(11Z)/0:0) + Phosphate; catalysed by Phosphatidate phosphatase LPIN1 (LPIN1)
5. Clupanodonoyl-CoA + DG(18:1(9Z)/20:1(11Z)/0:0) => Coenzyme A + TG(18:1(9Z)/20:1(11Z)/22:5(7Z,10Z,13Z,16Z,19Z)); catalysed by Diacylglycerol O-acyltransferase 1 (DGAT1)

## Linked pathways
Glycolysis via Dihydroxyacetone phosphate

## References
PMID 18238778, PMID 21873652, PMID 16214399, PMID 8944226, PMID 24549054, PMID 7772607, PMID 14702039, PMID 17974005

Pathway: De Novo Triacylglycerol Biosynthesis TG(18:1(9Z)/20:1(11Z)/22:5(7Z,10Z,13Z,16Z,19Z)) (SMP0022313, PW023188)